# Metabolic pathways - Lactococcus formosensis (part 1 of 4)
KEGG pathway lfo01100
Organism: Lactococcus formosensis (Prokaryotes > Bacteria > Bacilli > Lactococcus)
Genes are placed on KEGG's reference pathway by orthology. The organism may not use every step.
Only part of this genome's gene assignments is listed here.
Class: Pathway map

Fatty acid biosynthesis, elongation (module M00083, complete in this genome):
Step 1: Acetyl-[acyl-carrier protein] + Malonyl-[acyl-carrier protein] <=> Acetoacetyl-[acp]. Acetyl-[acyl-carrier protein] + Malonyl-[acyl-carrier protein] <=> Acetoacetyl-[acp] + CO2 + Acyl-carrier protein (R04355, EC 2.3.1.179). Catalysed by 3-oxoacyl-[acyl-carrier-protein] synthase II: fabF (LMK00_02580).
Step 2: Acetoacetyl-[acp] <=> (3R)-3-Hydroxybutanoyl-[acyl-carrier protein]. (3R)-3-Hydroxybutanoyl-[acyl-carrier protein] + NADP+ <=> Acetoacetyl-[acp] + NADPH + H+ (R04533, EC 1.1.1.100). Catalysed by 3-oxoacyl-[acyl-carrier protein] reductase: fabG (LMK00_02575), LMK00_02645, LMK00_05430, LMK00_07365.
Step 3: (3R)-3-Hydroxybutanoyl-[acyl-carrier protein] <=> But-2-enoyl-[acyl-carrier protein]. (3R)-3-Hydroxybutanoyl-[acyl-carrier protein] <=> But-2-enoyl-[acyl-carrier protein] + H2O (R04428, EC 4.2.1.59). Catalysed by 3-hydroxyacyl-[acyl-carrier-protein] dehydratase: fabZ (LMK00_02590), fabZ (LMK00_09245), fabZ (LMK00_11145).
Step 4: But-2-enoyl-[acyl-carrier protein] <=> Butyryl-[acp]. Butyryl-[acp] + NAD+ <=> But-2-enoyl-[acyl-carrier protein] + NADH + H+ (R04429, EC 1.3.1.9). Catalysed by enoyl-[acyl-carrier protein] reductase I: fabI (LMK00_09235). Alternatively: Butyryl-[acp] + NADP+ <=> But-2-enoyl-[acyl-carrier protein] + NADPH + H+ (R04430, EC 1.3.1.10). Catalysed by enoyl-[acyl-carrier protein] reductase I: fabI.
Step 5: Butyryl-[acp] + Malonyl-[acyl-carrier protein] <=> 3-Oxohexanoyl-[acp]. Butyryl-[acp] + Malonyl-[acyl-carrier protein] <=> 3-Oxohexanoyl-[acp] + CO2 + Acyl-carrier protein (R04952, EC 2.3.1.179). Catalysed by 3-oxoacyl-[acyl-carrier-protein] synthase II: fabF.
Step 6: 3-Oxohexanoyl-[acp] <=> (3R)-3-Hydroxyhexanoyl-[acyl-carrier protein]. (3R)-3-Hydroxyhexanoyl-[acyl-carrier protein] + NADP+ <=> 3-Oxohexanoyl-[acp] + NADPH + H+ (R04953, EC 1.1.1.100). Catalysed by 3-oxoacyl-[acyl-carrier protein] reductase: fabG, LMK00_02645, LMK00_05430, LMK00_07365.
Step 7: (3R)-3-Hydroxyhexanoyl-[acyl-carrier protein] <=> trans-Hex-2-enoyl-[acp]. (3R)-3-Hydroxyhexanoyl-[acyl-carrier protein] <=> trans-Hex-2-enoyl-[acp] + H2O (R04954, EC 4.2.1.59). Catalysed by 3-hydroxyacyl-[acyl-carrier-protein] dehydratase: fabZ.
Step 8: trans-Hex-2-enoyl-[acp] <=> Hexanoyl-[acp]. Hexanoyl-[acp] + NAD+ <=> trans-Hex-2-enoyl-[acp] + NADH + H+ (R04955, EC 1.3.1.9). Catalysed by enoyl-[acyl-carrier protein] reductase I: fabI. Alternatively: Hexanoyl-[acp] + NADP+ <=> trans-Hex-2-enoyl-[acp] + NADPH + H+ (R04956, EC 1.3.1.10). Catalysed by enoyl-[acyl-carrier protein] reductase I: fabI.
Step 9: Hexanoyl-[acp] + Malonyl-[acyl-carrier protein] <=> 3-Oxooctanoyl-[acp]. Hexanoyl-[acp] + Malonyl-[acyl-carrier protein] <=> 3-Oxooctanoyl-[acp] + CO2 + Acyl-carrier protein (R04957, EC 2.3.1.179). Catalysed by 3-oxoacyl-[acyl-carrier-protein] synthase II: fabF.
Step 10: 3-Oxooctanoyl-[acp] <=> (3R)-3-Hydroxyoctanoyl-[acyl-carrier protein]. (3R)-3-Hydroxyoctanoyl-[acyl-carrier protein] + NADP+ <=> 3-Oxooctanoyl-[acp] + NADPH + H+ (R04536, EC 1.1.1.100). Catalysed by 3-oxoacyl-[acyl-carrier protein] reductase: fabG, LMK00_02645, LMK00_05430, LMK00_07365.
Step 11: (3R)-3-Hydroxyoctanoyl-[acyl-carrier protein] <=> trans-Oct-2-enoyl-[acp]. (3R)-3-Hydroxyoctanoyl-[acyl-carrier protein] <=> trans-Oct-2-enoyl-[acp] + H2O (R04537, EC 4.2.1.59). Catalysed by 3-hydroxyacyl-[acyl-carrier-protein] dehydratase: fabZ.
Step 12: trans-Oct-2-enoyl-[acp] <=> Octanoyl-[acp]. Octanoyl-[acp] + NAD+ <=> trans-Oct-2-enoyl-[acp] + NADH + H+ (R04958, EC 1.3.1.9). Catalysed by enoyl-[acyl-carrier protein] reductase I: fabI. Alternatively: Octanoyl-[acp] + NADP+ <=> trans-Oct-2-enoyl-[acp] + NADPH + H+ (R04959, EC 1.3.1.10). Catalysed by enoyl-[acyl-carrier protein] reductase I: fabI.
Step 13: Octanoyl-[acp] + Malonyl-[acyl-carrier protein] <=> 3-Oxodecanoyl-[acp]. Octanoyl-[acp] + Malonyl-[acyl-carrier protein] <=> 3-Oxodecanoyl-[acp] + CO2 + Acyl-carrier protein (R04960, EC 2.3.1.179). Catalysed by 3-oxoacyl-[acyl-carrier-protein] synthase II: fabF.
Step 14: 3-Oxodecanoyl-[acp] <=> (3R)-3-Hydroxydecanoyl-[acyl-carrier protein]. (3R)-3-Hydroxydecanoyl-[acyl-carrier protein] + NADP+ <=> 3-Oxodecanoyl-[acp] + NADPH (R04534, EC 1.1.1.100). Catalysed by 3-oxoacyl-[acyl-carrier protein] reductase: fabG, LMK00_02645, LMK00_05430, LMK00_07365.
Step 15: (3R)-3-Hydroxydecanoyl-[acyl-carrier protein] <=> trans-Dec-2-enoyl-[acp]. (3R)-3-Hydroxydecanoyl-[acyl-carrier protein] <=> trans-Dec-2-enoyl-[acp] + H2O (R04535, EC 4.2.1.59). Catalysed by 3-hydroxyacyl-[acyl-carrier-protein] dehydratase: fabZ.
Step 16: trans-Dec-2-enoyl-[acp] <=> Decanoyl-[acp]. Decanoyl-[acp] + NAD+ <=> trans-Dec-2-enoyl-[acp] + NADH + H+ (R04961, EC 1.3.1.9). Catalysed by enoyl-[acyl-carrier protein] reductase I: fabI. Alternatively: Decanoyl-[acp] + NADP+ <=> trans-Dec-2-enoyl-[acp] + NADPH + H+ (R04962, EC 1.3.1.10). Catalysed by enoyl-[acyl-carrier protein] reductase I: fabI.
Step 17: Decanoyl-[acp] + Malonyl-[acyl-carrier protein] <=> 3-Oxododecanoyl-[acp]. Decanoyl-[acp] + Malonyl-[acyl-carrier protein] <=> 3-Oxododecanoyl-[acp] + CO2 + Acyl-carrier protein (R04963, EC 2.3.1.179). Catalysed by 3-oxoacyl-[acyl-carrier-protein] synthase II: fabF.
Step 18: 3-Oxododecanoyl-[acp] <=> (3R)-3-Hydroxydodecanoyl-[acyl-carrier protein]. (3R)-3-Hydroxydodecanoyl-[acyl-carrier protein] + NADP+ <=> 3-Oxododecanoyl-[acp] + NADPH + H+ (R04964, EC 1.1.1.100). Catalysed by 3-oxoacyl-[acyl-carrier protein] reductase: fabG, LMK00_02645, LMK00_05430, LMK00_07365.
Step 19: (3R)-3-Hydroxydodecanoyl-[acyl-carrier protein] <=> trans-Dodec-2-enoyl-[acp]. (3R)-3-Hydroxydodecanoyl-[acyl-carrier protein] <=> trans-Dodec-2-enoyl-[acp] + H2O (R04965, EC 4.2.1.59). Catalysed by 3-hydroxyacyl-[acyl-carrier-protein] dehydratase: fabZ.
Step 20: trans-Dodec-2-enoyl-[acp] <=> Dodecanoyl-[acyl-carrier protein]. Dodecanoyl-[acyl-carrier protein] + NAD+ <=> trans-Dodec-2-enoyl-[acp] + NADH + H+ (R04724, EC 1.3.1.9). Catalysed by enoyl-[acyl-carrier protein] reductase I: fabI. Alternatively: Dodecanoyl-[acyl-carrier protein] + NADP+ <=> trans-Dodec-2-enoyl-[acp] + NADPH + H+ (R04725, EC 1.3.1.10). Catalysed by enoyl-[acyl-carrier protein] reductase I: fabI.
Step 21: Dodecanoyl-[acyl-carrier protein] + Malonyl-[acyl-carrier protein] <=> 3-Oxotetradecanoyl-[acp]. Dodecanoyl-[acyl-carrier protein] + Malonyl-[acyl-carrier protein] <=> 3-Oxotetradecanoyl-[acp] + CO2 + Acyl-carrier protein (R04726, EC 2.3.1.179). Catalysed by 3-oxoacyl-[acyl-carrier-protein] synthase II: fabF.
Step 22: 3-Oxotetradecanoyl-[acp] <=> (3R)-3-Hydroxytetradecanoyl-[acyl-carrier protein]. (3R)-3-Hydroxytetradecanoyl-[acyl-carrier protein] + NADP+ <=> 3-Oxotetradecanoyl-[acp] + NADPH + H+ (R04566, EC 1.1.1.100). Catalysed by 3-oxoacyl-[acyl-carrier protein] reductase: fabG, LMK00_02645, LMK00_05430, LMK00_07365.
Step 23: (3R)-3-Hydroxytetradecanoyl-[acyl-carrier protein] <=> trans-Tetradec-2-enoyl-[acp]. (3R)-3-Hydroxytetradecanoyl-[acyl-carrier protein] <=> trans-Tetradec-2-enoyl-[acp] + H2O (R04568, EC 4.2.1.59). Catalysed by 3-hydroxyacyl-[acyl-carrier-protein] dehydratase: fabZ.
Step 24: trans-Tetradec-2-enoyl-[acp] <=> Tetradecanoyl-[acp]. Tetradecanoyl-[acp] + NAD+ <=> trans-Tetradec-2-enoyl-[acp] + NADH + H+ (R04966, EC 1.3.1.9). Catalysed by enoyl-[acyl-carrier protein] reductase I: fabI. Alternatively: Tetradecanoyl-[acp] + NADP+ <=> trans-Tetradec-2-enoyl-[acp] + NADPH + H+ (R04967, EC 1.3.1.10). Catalysed by enoyl-[acyl-carrier protein] reductase I: fabI.
Step 25: Tetradecanoyl-[acp] + Malonyl-[acyl-carrier protein] <=> 3-Oxohexadecanoyl-[acp]. Tetradecanoyl-[acp] + Malonyl-[acyl-carrier protein] <=> 3-Oxohexadecanoyl-[acp] + CO2 + Acyl-carrier protein (R04968, EC 2.3.1.179). Catalysed by 3-oxoacyl-[acyl-carrier-protein] synthase II: fabF.
Step 26: 3-Oxohexadecanoyl-[acp] <=> (3R)-3-Hydroxypalmitoyl-[acyl-carrier protein]. (3R)-3-Hydroxypalmitoyl-[acyl-carrier protein] + NADP+ <=> 3-Oxohexadecanoyl-[acp] + NADPH + H+ (R04543, EC 1.1.1.100). Catalysed by 3-oxoacyl-[acyl-carrier protein] reductase: fabG, LMK00_02645, LMK00_05430, LMK00_07365.
Step 27: (3R)-3-Hydroxypalmitoyl-[acyl-carrier protein] <=> trans-Hexadec-2-enoyl-[acp]. (3R)-3-Hydroxypalmitoyl-[acyl-carrier protein] <=> trans-Hexadec-2-enoyl-[acp] + H2O (R04544, EC 4.2.1.59). Catalysed by 3-hydroxyacyl-[acyl-carrier-protein] dehydratase: fabZ.
Step 28: trans-Hexadec-2-enoyl-[acp] <=> Hexadecanoyl-[acp]. Hexadecanoyl-[acp] + NAD+ <=> trans-Hexadec-2-enoyl-[acp] + NADH + H+ (R04969, EC 1.3.1.9). Catalysed by enoyl-[acyl-carrier protein] reductase I: fabI. Alternatively: Hexadecanoyl-[acp] + NADP+ <=> trans-Hexadec-2-enoyl-[acp] + NADPH + H+ (R04970, EC 1.3.1.10). Catalysed by enoyl-[acyl-carrier protein] reductase I: fabI.

Tetrahydrofolate biosynthesis, GTP => THF (module M00126, complete in this genome):
Step 1: GTP <=> Formamidopyrimidine nucleoside triphosphate. GTP + H2O <=> Formamidopyrimidine nucleoside triphosphate (R00428, EC 3.5.4.16). Catalysed by GTP cyclohydrolase IA: folE (LMK00_05325).
Step 2: Formamidopyrimidine nucleoside triphosphate <=> 2,5-Diaminopyrimidine nucleoside triphosphate. Formamidopyrimidine nucleoside triphosphate + H2O <=> 2,5-Diaminopyrimidine nucleoside triphosphate + Formate (R05046, EC 3.5.4.16). Catalysed by GTP cyclohydrolase IA: folE.
Step 3: 2,5-Diaminopyrimidine nucleoside triphosphate <=> 2,5-Diamino-6-(5'-triphosphoryl-3',4'-trihydroxy-2'-oxopentyl)-amino-4-oxopyrimidine (R05048, EC 3.5.4.16). Catalysed by GTP cyclohydrolase IA: folE.
Step 4: 2,5-Diamino-6-(5'-triphosphoryl-3',4'-trihydroxy-2'-oxopentyl)-amino-4-oxopyrimidine <=> 7,8-Dihydroneopterin 3'-triphosphate. 7,8-Dihydroneopterin 3'-triphosphate + H2O <=> 2,5-Diamino-6-(5'-triphosphoryl-3',4'-trihydroxy-2'-oxopentyl)-amino-4-oxopyrimidine (R04639, EC 3.5.4.16). Catalysed by GTP cyclohydrolase IA: folE.
Step 5: 7,8-Dihydroneopterin 3'-triphosphate <=> Dihydroneopterin phosphate. 7,8-Dihydroneopterin 3'-triphosphate + H2O <=> Dihydroneopterin phosphate + Diphosphate (R04638, EC 3.6.1.67). Catalysed by dihydroneopterin triphosphate pyrophosphohydrolase: LMK00_05335.
Step 6: Dihydroneopterin phosphate <=> 7,8-Dihydroneopterin. Reaction R04621.
Step 7: 7,8-Dihydroneopterin <=> 6-(Hydroxymethyl)-7,8-dihydropterin. 7,8-Dihydroneopterin <=> Glycolaldehyde + 6-(Hydroxymethyl)-7,8-dihydropterin (R03504, EC 4.1.2.25). Catalysed by 7,8-dihydroneopterin aldolase/epimerase/oxygenase: folB (LMK00_05320).
Step 8: 6-(Hydroxymethyl)-7,8-dihydropterin <=> 6-Hydroxymethyl-7,8-dihydropterin diphosphate. ATP + 6-(Hydroxymethyl)-7,8-dihydropterin <=> AMP + 6-Hydroxymethyl-7,8-dihydropterin diphosphate (R03503, EC 2.7.6.3). Catalysed by 2-amino-4-hydroxy-6-hydroxymethyldihydropteridine diphosphokinase: folE.
Step 9: From the product of step 7: 6-(Hydroxymethyl)-7,8-dihydropterin <=> Dihydropteroate. 6-(Hydroxymethyl)-7,8-dihydropterin + 4-Aminobenzoate <=> Dihydropteroate + H2O (R03066, EC 2.5.1.15). Catalysed by dihydropteroate synthase: folP (LMK00_05330).
Step 10: From the product of step 8: 6-Hydroxymethyl-7,8-dihydropterin diphosphate <=> Dihydropteroate. 6-Hydroxymethyl-7,8-dihydropterin diphosphate + 4-Aminobenzoate <=> Diphosphate + Dihydropteroate (R03067, EC 2.5.1.15). Catalysed by dihydropteroate synthase: folP.
Step 11: Dihydropteroate <=> Dihydrofolate. ATP + Dihydropteroate + L-Glutamate <=> ADP + Orthophosphate + Dihydrofolate (R02237, EC 6.3.2.12, 6.3.2.17). Catalysed by dihydrofolate synthase / folylpolyglutamate synthase: LMK00_05340.
Step 12: Dihydrofolate <=> Tetrahydrofolate. Tetrahydrofolate + NAD+ <=> Dihydrofolate + NADH + H+ (R00936, EC 1.5.1.3). Catalysed by dihydrofolate reductase: LMK00_05300. Alternatively: Tetrahydrofolate + NADP+ <=> Dihydrofolate + NADPH + H+ (R00939, EC 1.5.1.3). Catalysed by dihydrofolate reductase: LMK00_05300.

De novo purine biosynthesis, PRPP + glutamine => IMP (module M00048, complete in this genome):
Step 1: 5-Phospho-alpha-D-ribose 1-diphosphate + L-Glutamine <=> 5-Phosphoribosylamine. 5-Phosphoribosylamine + Diphosphate + L-Glutamate <=> L-Glutamine + 5-Phospho-alpha-D-ribose 1-diphosphate + H2O (R01072, EC 2.4.2.14). Catalysed by amidophosphoribosyltransferase: purF (LMK00_07165).
Step 2: 5-Phosphoribosylamine <=> 5'-Phosphoribosylglycinamide. ATP + 5-Phosphoribosylamine + Glycine <=> ADP + Orthophosphate + 5'-Phosphoribosylglycinamide (R04144, EC 6.3.4.13). Catalysed by phosphoribosylamine---glycine ligase: purD (LMK00_07110).
Step 3: 5'-Phosphoribosylglycinamide <=> 5'-Phosphoribosyl-N-formylglycinamide. 10-Formyltetrahydrofolate + 5'-Phosphoribosylglycinamide <=> Tetrahydrofolate + 5'-Phosphoribosyl-N-formylglycinamide (R04325, EC 2.1.2.2). Catalysed by phosphoribosylglycinamide formyltransferase 1: purN (LMK00_07155).
Step 4: 5'-Phosphoribosyl-N-formylglycinamide <=> 2-(Formamido)-N1-(5'-phosphoribosyl)acetamidine. ATP + 5'-Phosphoribosyl-N-formylglycinamide + L-Glutamine + H2O <=> ADP + Orthophosphate + 2-(Formamido)-N1-(5'-phosphoribosyl)acetamidine + L-Glutamate (R04463, EC 6.3.5.3). Catalysed by phosphoribosylformylglycinamidine synthase subunit PurS: purS (LMK00_07180); phosphoribosylformylglycinamidine synthase subunit PurQ / glutaminase: purQ (LMK00_07175); phosphoribosylformylglycinamidine synthase subunit PurL: purL (LMK00_07170).
Step 5: 2-(Formamido)-N1-(5'-phosphoribosyl)acetamidine <=> Aminoimidazole ribotide. ATP + 2-(Formamido)-N1-(5'-phosphoribosyl)acetamidine <=> ADP + Orthophosphate + Aminoimidazole ribotide (R04208, EC 6.3.3.1). Catalysed by phosphoribosylformylglycinamidine cyclo-ligase: purM (LMK00_07160).
Step 6: Aminoimidazole ribotide <=> 5-Carboxyamino-1-(5-phospho-D-ribosyl)imidazole. ATP + Aminoimidazole ribotide + HCO3- <=> ADP + Orthophosphate + 5-Carboxyamino-1-(5-phospho-D-ribosyl)imidazole (R07404, EC 6.3.4.18). Catalysed by 5-(carboxyamino)imidazole ribonucleotide synthase: purK (LMK00_07100).
Step 7: 5-Carboxyamino-1-(5-phospho-D-ribosyl)imidazole <=> 1-(5-Phospho-D-ribosyl)-5-amino-4-imidazolecarboxylate (R07405, EC 5.4.99.18). Catalysed by 5-(carboxyamino)imidazole ribonucleotide mutase: purE (LMK00_07105).
Step 8: 1-(5-Phospho-D-ribosyl)-5-amino-4-imidazolecarboxylate <=> 1-(5'-Phosphoribosyl)-5-amino-4-(N-succinocarboxamide)-imidazole. ATP + 1-(5-Phospho-D-ribosyl)-5-amino-4-imidazolecarboxylate + L-Aspartate <=> ADP + Orthophosphate + 1-(5'-Phosphoribosyl)-5-amino-4-(N-succinocarboxamide)-imidazole (R04591, EC 6.3.2.6). Catalysed by phosphoribosylaminoimidazole-succinocarboxamide synthase: LMK00_07185.
Step 9: 1-(5'-Phosphoribosyl)-5-amino-4-(N-succinocarboxamide)-imidazole <=> 1-(5'-Phosphoribosyl)-5-amino-4-imidazolecarboxamide. 1-(5'-Phosphoribosyl)-5-amino-4-(N-succinocarboxamide)-imidazole <=> Fumarate + 1-(5'-Phosphoribosyl)-5-amino-4-imidazolecarboxamide (R04559, EC 4.3.2.2). Catalysed by adenylosuccinate lyase: purB (LMK00_02730).
Step 10: 1-(5'-Phosphoribosyl)-5-amino-4-imidazolecarboxamide <=> 1-(5'-Phosphoribosyl)-5-formamido-4-imidazolecarboxamide. 10-Formyltetrahydrofolate + 1-(5'-Phosphoribosyl)-5-amino-4-imidazolecarboxamide <=> Tetrahydrofolate + 1-(5'-Phosphoribosyl)-5-formamido-4-imidazolecarboxamide (R04560, EC 2.1.2.3). Catalysed by phosphoribosylaminoimidazolecarboxamide formyltransferase / IMP cyclohydrolase: purH (LMK00_07150).
Step 11: 1-(5'-Phosphoribosyl)-5-formamido-4-imidazolecarboxamide <=> IMP. IMP + H2O <=> 1-(5'-Phosphoribosyl)-5-formamido-4-imidazolecarboxamide (R01127, EC 3.5.4.10). Catalysed by phosphoribosylaminoimidazolecarboxamide formyltransferase / IMP cyclohydrolase: purH.

Glycolysis (Embden-Meyerhof pathway), glucose => pyruvate (module M00001, complete in this genome):
Step 1: alpha-D-Glucose <=> alpha-D-Glucose 6-phosphate. ATP + alpha-D-Glucose <=> ADP + alpha-D-Glucose 6-phosphate (R01786, EC 2.7.1.2). Catalysed by glucokinase: LMK00_10100.
Step 2: alpha-D-Glucose 6-phosphate <=> D-Fructose 6-phosphate (R13199, EC 5.3.1.9). Catalysed by glucose-6-phosphate isomerase: LMK00_10875.
Step 3: D-Fructose 6-phosphate <=> D-Fructose 1,6-bisphosphate. ATP + D-Fructose 6-phosphate <=> ADP + D-Fructose 1,6-bisphosphate (R00756, EC 2.7.1.11). Catalysed by 6-phosphofructokinase 1: pfkA (LMK00_03300).
Step 4: D-Fructose 1,6-bisphosphate <=> Glycerone phosphate + D-Glyceraldehyde 3-phosphate (R01068, EC 4.1.2.13). Catalysed by fructose-bisphosphate aldolase, class II: LMK00_09685.
Step 5: Glycerone phosphate <=> D-Glyceraldehyde 3-phosphate. D-Glyceraldehyde 3-phosphate <=> Glycerone phosphate (R01015, EC 5.3.1.1). Catalysed by triosephosphate isomerase (TIM): tpiA (LMK00_03495).
Step 6: D-Glyceraldehyde 3-phosphate <=> 3-Phospho-D-glyceroyl phosphate. D-Glyceraldehyde 3-phosphate + Orthophosphate + NAD+ <=> 3-Phospho-D-glyceroyl phosphate + NADH + H+ (R01061, EC 1.2.1.12). Catalysed by glyceraldehyde 3-phosphate dehydrogenase (phosphorylating): gap (LMK00_11445).
Step 7: 3-Phospho-D-glyceroyl phosphate <=> 3-Phospho-D-glycerate. ATP + 3-Phospho-D-glycerate <=> ADP + 3-Phospho-D-glyceroyl phosphate (R01512, EC 2.7.2.3). Catalysed by phosphoglycerate kinase: LMK00_10575.
Step 8: 3-Phospho-D-glycerate <=> 2-Phospho-D-glycerate. 2-Phospho-D-glycerate <=> 3-Phospho-D-glycerate (R01518, EC 5.4.2.11). Catalysed by 2,3-bisphosphoglycerate-dependent phosphoglycerate mutase: LMK00_01025.
Step 9: 2-Phospho-D-glycerate <=> Phosphoenolpyruvate. 2-Phospho-D-glycerate <=> Phosphoenolpyruvate + H2O (R00658, EC 4.2.1.11). Catalysed by enolase 1/2/3: eno (LMK00_08655).
Step 10: Phosphoenolpyruvate <=> Pyruvate. ATP + Pyruvate <=> ADP + Phosphoenolpyruvate (R00200, EC 2.7.1.40). Catalysed by pyruvate kinase: pyk (LMK00_03305).

Menaquinone biosynthesis, chorismate (+ polyprenyl-PP) => menaquinol (module M00116, complete in this genome):
Step 1: Chorismate <=> Isochorismate (R01717, EC 5.4.4.2). Catalysed by menaquinone-specific isochorismate synthase: LMK00_08065.
Step 2: Isochorismate <=> 2-Succinyl-5-enolpyruvyl-6-hydroxy-3-cyclohexene-1-carboxylate. Isochorismate + 2-Oxoglutarate <=> 2-Succinyl-5-enolpyruvyl-6-hydroxy-3-cyclohexene-1-carboxylate + CO2 (R08165, EC 2.2.1.9). Catalysed by 2-succinyl-5-enolpyruvyl-6-hydroxy-3-cyclohexene-1-carboxylate synthase: menD (LMK00_08070).
Step 3: 2-Succinyl-5-enolpyruvyl-6-hydroxy-3-cyclohexene-1-carboxylate <=> (1R,6R)-6-Hydroxy-2-succinylcyclohexa-2,4-diene-1-carboxylate. 2-Succinyl-5-enolpyruvyl-6-hydroxy-3-cyclohexene-1-carboxylate <=> (1R,6R)-6-Hydroxy-2-succinylcyclohexa-2,4-diene-1-carboxylate + Pyruvate (R08166, EC 4.2.99.20). Catalysed by 2-succinyl-6-hydroxy-2,4-cyclohexadiene-1-carboxylate synthase: menH (LMK00_08075).
Step 4: (1R,6R)-6-Hydroxy-2-succinylcyclohexa-2,4-diene-1-carboxylate <=> 2-Succinylbenzoate. 2-Succinylbenzoate + H2O <=> (1R,6R)-6-Hydroxy-2-succinylcyclohexa-2,4-diene-1-carboxylate (R04031, EC 4.2.1.113). Catalysed by o-succinylbenzoate synthase: menC (LMK00_08090).
Step 5: 2-Succinylbenzoate <=> 2-Succinylbenzoyl-CoA. ATP + 2-Succinylbenzoate + CoA <=> AMP + Diphosphate + 2-Succinylbenzoyl-CoA (R04030, EC 6.2.1.26). Catalysed by o-succinylbenzoate---CoA ligase: menE (LMK00_08085).
Step 6: 2-Succinylbenzoyl-CoA <=> 1,4-Dihydroxy-2-naphthoyl-CoA. 2-Succinylbenzoyl-CoA <=> 1,4-Dihydroxy-2-naphthoyl-CoA + H2O (R07263, EC 4.1.3.36). Catalysed by naphthoate synthase: menB (LMK00_08080).
Step 7: 1,4-Dihydroxy-2-naphthoyl-CoA <=> 1,4-Dihydroxy-2-naphthoate. 1,4-Dihydroxy-2-naphthoyl-CoA + H2O <=> 1,4-Dihydroxy-2-naphthoate + CoA (R07262, EC 3.1.2.28). Catalysed by 1,4-dihydroxy-2-naphthoyl-CoA hydrolase: LMK00_08095.
Step 8: 1,4-Dihydroxy-2-naphthoate + all-trans-Polyprenyl diphosphate <=> Demethylmenaquinol. all-trans-Polyprenyl diphosphate + 1,4-Dihydroxy-2-naphthoate <=> Demethylmenaquinol + Diphosphate + CO2 (R10757, EC 2.5.1.74). Catalysed by 1,4-dihydroxy-2-naphthoate polyprenyltransferase: LMK00_00475.
Step 9: Demethylmenaquinol <=> Menaquinol. Demethylmenaquinol + S-Adenosyl-L-methionine <=> Menaquinol + S-Adenosyl-L-homocysteine (R09736, EC 2.1.1.163). Catalysed by demethylmenaquinone methyltransferase / 2-methoxy-6-polyprenyl-1,4-benzoquinol methylase: LMK00_08605.

Deoxyribonucleotide biosynthesis, ADP/GDP/CDP/UDP => dATP/dGTP/dCTP/dUTP (module M00053, complete in this genome):
Step 1: ADP <=> dADP. dADP + Thioredoxin disulfide + H2O <=> Thioredoxin + ADP (R02017, EC 1.17.4.1). Catalysed by ribonucleoside-diphosphate reductase alpha chain: nrdE (LMK00_03370); ribonucleoside-diphosphate reductase beta chain: nrdF (LMK00_03365).
Step 2: dADP <=> dATP. ATP + dADP <=> ADP + dATP (R01137, EC 2.7.4.6). Catalysed by nucleoside-diphosphate kinase: ndk (LMK00_06185).
Step 3: New starting compound: GDP <=> dGDP. dGDP + Thioredoxin disulfide + H2O <=> GDP + Thioredoxin (R02019, EC 1.17.4.1). Catalysed by ribonucleoside-diphosphate reductase alpha chain: nrdE; ribonucleoside-diphosphate reductase beta chain: nrdF.
Step 4: dGDP <=> dGTP. ATP + dGDP <=> ADP + dGTP (R01857, EC 2.7.4.6). Catalysed by nucleoside-diphosphate kinase: ndk.
Step 5: New starting compound: CDP <=> dCDP. dCDP + Thioredoxin disulfide + H2O <=> Thioredoxin + CDP (R02024, EC 1.17.4.1). Catalysed by ribonucleoside-diphosphate reductase alpha chain: nrdE; ribonucleoside-diphosphate reductase beta chain: nrdF.
Step 6: dCDP <=> dCTP. ATP + dCDP <=> ADP + dCTP (R02326, EC 2.7.4.6). Catalysed by nucleoside-diphosphate kinase: ndk.
Step 7: New starting compound: UDP <=> dUDP. dUDP + Thioredoxin disulfide + H2O <=> Thioredoxin + UDP (R02018, EC 1.17.4.1). Catalysed by ribonucleoside-diphosphate reductase alpha chain: nrdE; ribonucleoside-diphosphate reductase beta chain: nrdF.
Step 8: dUDP <=> dUTP. ATP + dUDP <=> ADP + dUTP (R02331, EC 2.7.4.6). Catalysed by nucleoside-diphosphate kinase: ndk.

UDP-MurNAc biosynthesis, Fru-6P => UDP-MurNAc (module M00995, complete in this genome):
Step 1: D-Fructose 6-phosphate <=> D-Glucosamine 6-phosphate. L-Glutamine + D-Fructose 6-phosphate <=> L-Glutamate + D-Glucosamine 6-phosphate (R00768, EC 2.6.1.16). Catalysed by glutamine---fructose-6-phosphate transaminase (isomerizing): glmS (LMK00_05350).
Step 2: D-Glucosamine 6-phosphate <=> alpha-D-Glucosamine 1-phosphate. alpha-D-Glucosamine 1-phosphate <=> D-Glucosamine 6-phosphate (R02060, EC 5.4.2.10). Catalysed by phosphoglucosamine mutase: glmM (LMK00_01520).
Step 3: alpha-D-Glucosamine 1-phosphate <=> N-Acetyl-alpha-D-glucosamine 1-phosphate. Acetyl-CoA + alpha-D-Glucosamine 1-phosphate <=> CoA + N-Acetyl-alpha-D-glucosamine 1-phosphate (R05332, EC 2.3.1.157). Catalysed by bifunctional UDP-N-acetylglucosamine pyrophosphorylase / glucosamine-1-phosphate N-acetyltransferase: glmU (LMK00_09555).
Step 4: N-Acetyl-alpha-D-glucosamine 1-phosphate <=> UDP-N-acetyl-alpha-D-glucosamine. UTP + N-Acetyl-alpha-D-glucosamine 1-phosphate <=> Diphosphate + UDP-N-acetyl-alpha-D-glucosamine (R00416, EC 2.7.7.23). Catalysed by bifunctional UDP-N-acetylglucosamine pyrophosphorylase / glucosamine-1-phosphate N-acetyltransferase: glmU.
Step 5: UDP-N-acetyl-alpha-D-glucosamine <=> UDP-N-acetyl-3-(1-carboxyvinyl)-D-glucosamine. Phosphoenolpyruvate + UDP-N-acetyl-alpha-D-glucosamine <=> UDP-N-acetyl-3-(1-carboxyvinyl)-D-glucosamine + Orthophosphate (R00660, EC 2.5.1.7). Catalysed by UDP-N-acetylglucosamine 1-carboxyvinyltransferase: murA (LMK00_01660), LMK00_10180.
Step 6: UDP-N-acetyl-3-(1-carboxyvinyl)-D-glucosamine <=> UDP-N-acetylmuramate. UDP-N-acetylmuramate + NAD+ <=> UDP-N-acetyl-3-(1-carboxyvinyl)-D-glucosamine + NADH + H+ (R03191, EC 1.3.1.98). Catalysed by UDP-N-acetylmuramate dehydrogenase: murB (LMK00_05175). Alternatively: UDP-N-acetylmuramate + NADP+ <=> UDP-N-acetyl-3-(1-carboxyvinyl)-D-glucosamine + NADPH + H+ (R03192, EC 1.3.1.98). Catalysed by UDP-N-acetylmuramate dehydrogenase: murB.

Pyrimidine deoxyribonucleotide biosynthesis, UDP => dTTP (module M00938, complete in this genome):
Step 1: UDP <=> dUDP. Reaction R02018 (nrdE, nrdF), as in step 7 of module M00053.
Step 2: dUDP <=> dUTP. Reaction R02331 (ndk), as in step 8 of module M00053.
Step 3: dUTP <=> dUMP. dUTP + H2O <=> dUMP + Diphosphate (R02100, EC 3.6.1.23). Catalysed by dUTP diphosphatase: LMK00_00415.
Step 4: dUMP <=> dTMP. dUMP + 5,10-Methylenetetrahydrofolate <=> Dihydrofolate + dTMP (R02101, EC 2.1.1.45). Catalysed by thymidylate synthase: LMK00_07200.
Step 5: dTMP <=> dTDP. ATP + dTMP <=> ADP + dTDP (R02094, EC 2.7.4.9). Catalysed by dTMP kinase: tmk (LMK00_01355).
Step 6: dTDP <=> dTTP. ATP + dTDP <=> ADP + dTTP (R02093, EC 2.7.4.6). Catalysed by nucleoside-diphosphate kinase: ndk.

Guanine ribonucleotide biosynthesis, IMP => GDP,GTP (module M00050, complete in this genome):
Step 1: IMP <=> Xanthosine 5'-phosphate. IMP + NAD+ + H2O <=> Xanthosine 5'-phosphate + NADH + H+ (R01130, EC 1.1.1.205). Catalysed by IMP dehydrogenase: guaB (LMK00_00640).
Step 2: Xanthosine 5'-phosphate <=> GMP. ATP + Xanthosine 5'-phosphate + Ammonia <=> AMP + Diphosphate + GMP (R01230, EC 6.3.5.2). Catalysed by GMP synthase (glutamine-hydrolysing): guaA (LMK00_07065). Alternatively: ATP + Xanthosine 5'-phosphate + L-Glutamine + H2O <=> AMP + Diphosphate + GMP + L-Glutamate (R01231, EC 6.3.5.2). Catalysed by GMP synthase (glutamine-hydrolysing): guaA.
Step 3: GMP <=> GDP. ATP + GMP <=> ADP + GDP (R00332, EC 2.7.4.8). Catalysed by guanylate kinase: gmk (LMK00_09615).
Step 4: GDP <=> GTP. ATP + GDP <=> ADP + GTP (R00330, EC 2.7.4.6). Catalysed by nucleoside-diphosphate kinase: ndk.

Pyrimidine ribonucleotide biosynthesis, UMP => UDP/UTP,CDP/CTP (module M00052, complete in this genome):
Step 1: UMP <=> UDP. ATP + UMP <=> ADP + UDP (R00158, EC 2.7.4.22). Catalysed by uridylate kinase: pyrH (LMK00_10065).
Step 2: UDP <=> UTP. ATP + UDP <=> ADP + UTP (R00156, EC 2.7.4.6). Catalysed by nucleoside-diphosphate kinase: ndk.
Step 3: UTP <=> CTP. ATP + UTP + Ammonia <=> ADP + Orthophosphate + CTP (R00571, EC 6.3.4.2). Catalysed by CTP synthase: LMK00_01565. Alternatively: ATP + UTP + L-Glutamine + H2O <=> ADP + Orthophosphate + CTP + L-Glutamate (R00573, EC 6.3.4.2). Catalysed by CTP synthase: LMK00_01565.
Step 4: CTP <=> CDP. ATP + CDP <=> ADP + CTP (R00570, EC 2.7.4.6). Catalysed by nucleoside-diphosphate kinase: ndk.

Glucuronate degradation, glucuronate => pyruvate + glyceraldehyde-3P (module M00061, complete in this genome):
Step 1: D-Glucuronate <=> D-Fructuronate (R01482, EC 5.3.1.12). Catalysed by glucuronate isomerase: uxaC (LMK00_03900).
Step 2: D-Fructuronate <=> D-Mannonate. D-Mannonate + NAD+ <=> D-Fructuronate + NADH + H+ (R02454, EC 1.1.1.57). Catalysed by fructuronate reductase: LMK00_03885.
Step 3: D-Mannonate <=> 2-Dehydro-3-deoxy-D-gluconate. D-Mannonate <=> 2-Dehydro-3-deoxy-D-gluconate + H2O (R05606, EC 4.2.1.8). Catalysed by mannonate dehydratase: uxuA (LMK00_03890).
Step 4: 2-Dehydro-3-deoxy-D-gluconate <=> 2-Dehydro-3-deoxy-6-phospho-D-gluconate. ATP + 2-Dehydro-3-deoxy-D-gluconate <=> ADP + 2-Dehydro-3-deoxy-6-phospho-D-gluconate (R01541, EC 2.7.1.45). Catalysed by 2-dehydro-3-deoxygluconokinase: LMK00_03905, LMK00_08155.
Step 5: 2-Dehydro-3-deoxy-6-phospho-D-gluconate <=> Pyruvate + D-Glyceraldehyde 3-phosphate. 2-Dehydro-3-deoxy-6-phospho-D-gluconate <=> D-Glyceraldehyde 3-phosphate + Pyruvate (R05605, EC 4.1.2.14). Catalysed by 2-dehydro-3-deoxyphosphogluconate aldolase / (4S)-4-hydroxy-2-oxoglutarate aldolase: LMK00_03910, LMK00_08150.

Pentose phosphate pathway, oxidative phase, glucose-6P => ribulose-5P (module M00006, complete in this genome):
Step 1: beta-D-Glucose 6-phosphate <=> D-Glucono-1,5-lactone 6-phosphate. beta-D-Glucose 6-phosphate + NADP+ <=> D-Glucono-1,5-lactone 6-phosphate + NADPH + H+ (R02736, EC 1.1.1.363, 1.1.1.49). Catalysed by glucose-6-phosphate 1-dehydrogenase: zwf (LMK00_11340). Alternatively: beta-D-Glucose 6-phosphate + NAD+ <=> D-Glucono-1,5-lactone 6-phosphate + NADH + H+ (R10907, EC 1.1.1.363). Catalysed by glucose-6-phosphate 1-dehydrogenase: zwf.
Step 2: D-Glucono-1,5-lactone 6-phosphate <=> 6-Phospho-D-gluconate. D-Glucono-1,5-lactone 6-phosphate + H2O <=> 6-Phospho-D-gluconate (R02035, EC 3.1.1.31). Catalysed by 6-phosphogluconolactonase: LMK00_10850.
Step 3: 6-Phospho-D-gluconate <=> D-Ribulose 5-phosphate. 6-Phospho-D-gluconate + NADP+ <=> D-Ribulose 5-phosphate + CO2 + NADPH + H+ (R01528, EC 1.1.1.44). Catalysed by 6-phosphogluconate dehydrogenase: gnd (LMK00_07530), gndA (LMK00_08910). Alternatively: 6-Phospho-D-gluconate + NAD+ <=> D-Ribulose 5-phosphate + CO2 + NADH + H+ (R10221, EC 1.1.1.343). Catalysed by 6-phosphogluconate dehydrogenase: gnd, gndA.

Adenine ribonucleotide biosynthesis, IMP => ADP,ATP (module M00049, complete in this genome):
Step 1: IMP <=> N6-(1,2-Dicarboxyethyl)-AMP. GTP + IMP + L-Aspartate <=> GDP + Orthophosphate + N6-(1,2-Dicarboxyethyl)-AMP (R01135, EC 6.3.4.4). Catalysed by adenylosuccinate synthase: LMK00_09800.
Step 2: N6-(1,2-Dicarboxyethyl)-AMP <=> AMP. N6-(1,2-Dicarboxyethyl)-AMP <=> Fumarate + AMP (R01083, EC 4.3.2.2). Catalysed by adenylosuccinate lyase: purB.
Step 3: AMP <=> ADP. ATP + AMP <=> 2 ADP (R00127, EC 2.7.4.3). Catalysed by adenylate kinase: LMK00_00855.
Step 4: ADP <=> ATP. ATP + NDP <=> ADP + Nucleoside triphosphate (R00331, EC 2.7.4.6). Catalysed by nucleoside-diphosphate kinase: ndk.

C1-unit interconversion, prokaryotes (module M00140, complete in this genome):
Step 1: Tetrahydrofolate <=> 5,10-Methylenetetrahydrofolate. 5,10-Methylenetetrahydrofolate + Glycine + H2O <=> Tetrahydrofolate + L-Serine (R00945, EC 2.1.2.1). Catalysed by glycine hydroxymethyltransferase: LMK00_08995.
Step 2: 5,10-Methylenetetrahydrofolate <=> 5,10-Methenyltetrahydrofolate. 5,10-Methylenetetrahydrofolate + NADP+ <=> 5,10-Methenyltetrahydrofolate + NADPH (R01220, EC 1.5.1.5). Catalysed by methylenetetrahydrofolate dehydrogenase (NADP+) / methenyltetrahydrofolate cyclohydrolase: LMK00_02820.
Step 3: 5,10-Methenyltetrahydrofolate <=> 10-Formyltetrahydrofolate. 5,10-Methenyltetrahydrofolate + H2O <=> 10-Formyltetrahydrofolate + H+ (R01655, EC 3.5.4.9). Catalysed by methylenetetrahydrofolate dehydrogenase (NADP+) / methenyltetrahydrofolate cyclohydrolase: LMK00_02820.
Step 4: 10-Formyltetrahydrofolate <=> Tetrahydrofolate. Tetrahydrofolate + Formate + ATP <=> ADP + Orthophosphate + 10-Formyltetrahydrofolate (R00943, EC 6.3.4.3). Catalysed by formate--tetrahydrofolate ligase: LMK00_03615.

Coenzyme A biosynthesis, pantothenate => CoA (module M00120, complete in this genome):
Step 1: Pantothenate <=> D-4'-Phosphopantothenate. ATP + Pantothenate <=> ADP + D-4'-Phosphopantothenate (R03018, EC 2.7.1.33). Catalysed by type I pantothenate kinase: coaA (LMK00_07060).
